One subsystem of AGORA2 Clostridium bifermentans ATCC 19299, a genome-scale metabolic model of Clostridium bifermentans ATCC 19299, version 2.01: 3 reactions and 8 genes.

reaction | equation | compartment | EC | gene rule | PMID
Thioredoxin reductase (EC 1.8.1.9) | proton + Nicotinamide adenine dinucleotide phosphate - reduced + Oxidized thioredoxin ⇌ Nicotinamide adenine dinucleotide phosphate + Reduced thioredoxin | cytosol | 1.8.1.9 | g.208271.CDS.2107 or g.208271.CDS.1890 or g.208271.CDS.1345 | -
Thiosulfate thiol sulfurtransferase | 2 Reduced glutathione + thiosulfate(2-) ⇌ Oxidized glutathione + Hydrogen sulfide + Sulfite | cytosol | - | g.208271.CDS.940 or g.208271.CDS.150 or g.208271.CDS.1444 or g.208271.CDS.687 | -
Sulfite reductase (ferredoxin) | 3 Oxidized ferredoxin + 3 Water + Hydrogen sulfide ⇌ 3 Reduced ferredoxin + 2 proton + Sulfite | cytosol | 1.8.7.1 | g.208271.CDS.2693 | -

Genes: g.208271.CDS.2693, g.208271.CDS.2107, g.208271.CDS.1890, g.208271.CDS.1345, g.208271.CDS.940, g.208271.CDS.150, g.208271.CDS.1444, g.208271.CDS.687

Subsystem: Sulfur metabolism